Generic genome-scale metabolic model of Homo sapiens (QuantitativeBiology/ai-hackathon-humangem): Glutathione metabolism
Organism: Homo sapiens
17 reactions and 32 genes.

reaction | equation | compartment | EC | gene rule | PMID
MAR03933: S-(hydroxymethyl)glutathione dehydrogenase | formylglutathione + H+ + NADH ⇌ hydroxymethylglutathione + NAD+ | cytosol | 1.1.1.284 | ADH5 | 18288723
MAR03937: S-Formylglutathione hydrolase | formylglutathione + H2O → formate + GSH + H+ | cytosol | 3.1.2.12 | ESD | 18288723
MAR04116: glutathione:hydrogen-peroxide oxidoreductase | 2 GSH + H2O2 → GSSG + 2 H2O | cytosol | 1.11.1.9, 1.11.1.24, 1.11.1.25, 1.11.1.26, 1.11.1.27, 1.11.1.28, 1.11.1.29 | GPX7 or PRDX1 or PRDX6 or PRDX5 or GPX8 or PRDX3 or GPX4 or PRDX2 or GPX2 or GPX6 or GPX3 or GPX5 or GPX1 | 12427732, 2229017, 25178, 28781, 4209402, 6882790, 7437054
MAR03868: glutathione:NAD+ oxidoreductase | GSSG + H+ + NADH → 2 GSH + NAD+ | cytosol | 1.8.1.7 | GSR | 10781871, 12821209, 237878, 31912, 4380255, 8981046, 9621574
MAR04175: glutathione gamma-glutamylaminopeptidase | GSH + H2O → cys-gly + glutamate | cytosol | 2.3.2.2, 3.4.11.4 | GGT5 or GGT1 or GGTLC2 or GGT7 or GGT6 or GGTLC3 | 1968061, 3511062
MAR04328: L-cysteinylglycine dipeptidase | cys-gly + H2O → cysteine + glycine | cytosol | 3.4.11.1, 3.4.11.2 | LAP3 or NPEPPS or ANPEP | 16189153, 9751082
MAR04324: L-glutamate:L-cysteine gamma-ligase (ADP-forming) | ATP + cysteine + glutamate → ADP + gamma-glutamyl-cysteine + H+ + Pi | cytosol | 6.3.2.2 | GCLC and GCLM | 10218110, 10978506
MAR04326: gamma-L-glutamyl-L-cysteine:glycine ligase (ADP-forming) | ATP + gamma-glutamyl-cysteine + glycine → ADP + GSH + H+ + Pi | cytosol | 6.3.2.3 | GSS | 10978506, 11080313, 2888673
MAR08769: gamma-glutamyltransferase (alanine) | alanine [cytosol] + GSH [cytosol] → (5-L-glutamyl)-L-amino acid [extracellular] + cys-gly [extracellular] | several | 2.3.2.2 | GGT5 or GGT1 or GGTLC2 or GGT7 or GGTLC1 or GGT6 | -
MAR08770: gamma-glutamylcyclotransferase ((5-L-glutamyl)-L-amino acid) | (5-L-glutamyl)-L-amino acid [extracellular] → 5-oxoproline [cytosol] + alanine [cytosol] | several | 4.3.2.9 | GGCT or GGACT | -
MAR03889: 5-oxo-L-proline amidohydrolase (ATP-hydrolysing) | 5-oxoproline + ATP + 2 H2O → ADP + glutamate + H+ + Pi | cytosol | 3.5.2.9 | OPLAH | 10078874, 9516961
MAR04329: L-cysteinylglycine dipeptidase | cys-gly + H2O → cysteine + glycine | extracellular | 3.4.11.1, 3.4.11.2 | LAP3 or NPEPPS or ANPEP | 16189153, 9751082
MAR04708: gamma-glutamylcyclotransferase (gamma-glutamyl-cysteine) | gamma-glutamyl-cysteine → 5-oxoproline + cysteine | cytosol | 4.3.2.9 | GGCT or GGACT | 6137189
MAR04120: glutathione:hydrogen-peroxide oxidoreductase | 2 GSH + H2O2 → GSSG + 2 H2O | extracellular | 1.11.1.9, 1.11.1.24, 1.11.1.25, 1.11.1.26, 1.11.1.27, 1.11.1.28, 1.11.1.29 | GPX7 or PRDX1 or PRDX6 or PRDX5 or GPX8 or GPX4 or PRDX2 or GPX2 or GPX6 or GPX3 or GPX5 or GPX1 | 12427732, 2229017, 25178, 28781, 4209402, 6882790, 7437054
MAR04176: glutathione gamma-glutamylaminopeptidase | GSH + H2O → cys-gly + glutamate | extracellular | 2.3.2.2, 3.4.11.4 | GGT5 or GGT1 or GGTLC2 or GGT7 or GGT6 or GGTLC3 | 1968061, 3511062
MAR03869: glutathione:NAD+ oxidoreductase | GSSG + H+ + NADH → 2 GSH + NAD+ | mitochondria | 1.8.1.7 | GSR | 10781871, 12821209, 237878, 31912, 4380255, 8981046, 9621574
MAR04121: glutathione:hydrogen-peroxide oxidoreductase | 2 GSH + H2O2 → GSSG + 2 H2O | mitochondria | 1.11.1.9, 1.11.1.24, 1.11.1.25, 1.11.1.26, 1.11.1.27, 1.11.1.28, 1.11.1.29 | GPX7 or PRDX1 or PRDX6 or PRDX5 or GPX8 or PRDX3 or GPX4 or PRDX2 or GPX2 or GPX6 or GPX3 or GPX5 or GPX1 | 12427732, 2229017, 25178, 28781, 4209402, 6882790, 7437054